One subsystem of Escherichia coli str. K-12 substr. MG1655 merged with RP_model_1_1 (brsynth/rptools), a genome-scale metabolic model of Escherichia coli K-12: 6 reactions and 9 genes.
The model file names no subsystems; reactions are grouped by the subsystem or pathway that their identifiers have in BiGG, VMH, KEGG or MetaCyc, so a group may be only a fragment of its pathway.

1. R2579B3B7, EC 1.1.1.363, 1.1.1.49
   D-glucopyranose 6-phosphate + NADP(+) ⇌ H(+) + 6-phospho-D-glucono-1,5-lactone + NADPH  (cytoplasm)
   Genes: G6PD_ECOLI
   Rhea 15841, 15842; KEGG R00835; MetaNetX MNXR99907

2. R3BABACC5, EC 3.1.1.31
   H2O + 6-phospho-D-glucono-1,5-lactone → H(+) + 6-phospho-D-gluconate  (cytoplasm)
   Genes: 6PGL_ECOLI
   Rhea 12556, 12557; KEGG R02035; MetaNetX MNXR102539

3. RE3198A0B, EC 1.1.1.351, 1.1.1.44
   6-phospho-D-gluconate + NADP(+) → CO2 + D-ribulose 5-phosphate + NADPH  (cytoplasm)
   Genes: 6PGD_ECOLI
   Rhea 10116, 10117; KEGG R01528; MetaNetX MNXR100389

4. R243773E7, EC 5.1.3.1
   D-ribulose 5-phosphate ⇌ D-xylulose 5-phosphate  (cytoplasm)
   Genes: RPE_ECOLI or SGCE_ECOLI
   Rhea 13677, 13678; KEGG R01529; MetaNetX MNXR104083

5. RE0EE43EC, EC 2.2.1.1
   D-fructose 6-phosphate + D-glyceraldehyde 3-phosphate ⇌ D-xylulose 5-phosphate + D-erythrose 4-phosphate  (cytoplasm)
   Genes: TKT1_ECOLI or TKT2_ECOLI
   KEGG R01067; MetaNetX MNXR138866

6. R2929B13E, EC 2.2.1.1, 2.2.1.2
   D-fructose 6-phosphate + D-erythrose 4-phosphate ⇌ D-sedoheptulose 7-phosphate + D-glyceraldehyde 3-phosphate  (cytoplasm)
   Genes: TALA_ECOLI or TALB_ECOLI
   KEGG R08575; MetaNetX MNXR138846

Subsystem: seed:Pentose phosphate pathway/Glucose6P to PRPP